A KEGG organism pathway
Organism: Pedobacter sp. KBS0701 (Prokaryotes > Bacteria > Bacteroidota > Pedobacter) (part 3 of 7)
Projected from a reference pathway through KEGG orthologs, so not all of it need apply to this organism.

Reaction sequence 32:
* Alternative to steps 3-4: Acetyl-CoA + Malonyl-[acyl-carrier protein] <=> Acetoacetyl-[acp]. Acetyl-CoA + Malonyl-[acyl-carrier protein] <=> Acetoacetyl-[acp] + CoA + CO2 (R10707, EC 2.3.1.180). Catalysed by 3-oxoacyl-[acyl-carrier-protein] synthase III: FFJ24_018755, FFJ24_018805, FFJ24_021845.

Reaction sequence 33:
(1) D-Glucose 1-phosphate <=> dTDP-glucose. dTTP + D-Glucose 1-phosphate <=> Diphosphate + dTDP-glucose (R02328, EC 2.7.7.24). Catalysed by glucose-1-phosphate thymidylyltransferase: rfbA (FFJ24_019995).
(2) dTDP-glucose <=> dTDP-4-oxo-6-deoxy-D-glucose. dTDP-glucose <=> dTDP-4-oxo-6-deoxy-D-glucose + H2O (R06513, EC 4.2.1.46). Catalysed by dTDP-glucose 4,6-dehydratase: rfbB (FFJ24_020010), FFJ24_025865.
(3) dTDP-4-oxo-6-deoxy-D-glucose <=> dTDP-4-dehydro-beta-L-rhamnose (R06514, EC 5.1.3.13). Catalysed by dTDP-4-dehydrorhamnose 3,5-epimerase: rfbC (FFJ24_020005).
(4) dTDP-4-dehydro-beta-L-rhamnose <=> dTDP-L-rhamnose. dTDP-L-rhamnose + NADP+ <=> dTDP-4-dehydro-beta-L-rhamnose + NADPH + H+ (R02777, EC 1.1.1.133). Catalysed by dTDP-4-dehydrorhamnose reductase: FFJ24_016495, rfbD (FFJ24_020000).

Reaction sequence 34:
(1) Octanoyl-[acp] <=> [Lipoyl-carrier protein E2]-N6-octanoyl-L-lysine. Octanoyl-[acp] + Lipoyl-carrier protein E2 <=> [Lipoyl-carrier protein E2]-N6-octanoyl-L-lysine + Acyl-carrier protein (R12427, EC 2.3.1.181). Catalysed by lipoyl(octanoyl) transferase: lipB (FFJ24_020620).
(2) [Lipoyl-carrier protein E2]-N6-octanoyl-L-lysine <=> Enzyme N6-(dihydrolipoyl)lysine. [Lipoyl-carrier protein E2]-N6-octanoyl-L-lysine + [Fe-S] cluster scaffold protein carrying a [4Fe-4S]2+ cluster + 2 S-Adenosyl-L-methionine + 2 Reduced [2Fe-2S] ferredoxin + 8 H+ <=> Enzyme N6-(dihydrolipoyl)lysine + [Fe-S] cluster scaffold protein + 2 Hydrogen sulfide + 4 Fe2+ + 2 L-Methionine + 2 5'-Deoxyadenosine + 2 Oxidized [2Fe-2S] ferredoxin (R12423, EC 2.8.1.8). Catalysed by lipoyl synthase: lipA (FFJ24_025425).
(3) From the substrate of step 1: Octanoyl-[acp] <=> [Glycine cleavage system H]-N6-octanoyl-L-lysine. Octanoyl-[acp] + Glycine cleavage system H <=> [Glycine cleavage system H]-N6-octanoyl-L-lysine + Acyl-carrier protein (R12428, EC 2.3.1.181). Catalysed by lipoyl(octanoyl) transferase: lipB.
(4) [Glycine cleavage system H]-N6-octanoyl-L-lysine <=> Dihydrolipoylprotein. [Glycine cleavage system H]-N6-octanoyl-L-lysine + [Fe-S] cluster scaffold protein carrying a [4Fe-4S]2+ cluster + 2 S-Adenosyl-L-methionine + 2 Reduced [2Fe-2S] ferredoxin + 8 H+ <=> Dihydrolipoylprotein + [Fe-S] cluster scaffold protein + 2 Hydrogen sulfide + 4 Fe2+ + 2 L-Methionine + 2 5'-Deoxyadenosine + 2 Oxidized [2Fe-2S] ferredoxin (R12424, EC 2.8.1.8). Catalysed by lipoyl synthase: lipA.

Reaction sequence 35:
(1) L-Ornithine <=> L-Glutamate 5-semialdehyde. L-Ornithine + 2-Oxoglutarate <=> L-Glutamate 5-semialdehyde + L-Glutamate (R00667, EC 2.6.1.13). Catalysed by ornithine--oxo-acid transaminase: rocD (FFJ24_000205).
(2) L-Glutamate 5-semialdehyde <=> (S)-1-Pyrroline-5-carboxylate. L-Glutamate 5-semialdehyde <=> (S)-1-Pyrroline-5-carboxylate + H2O (R03314). Non-enzymatic.
(3) (S)-1-Pyrroline-5-carboxylate <=> L-Proline. L-Proline + NAD+ <=> (S)-1-Pyrroline-5-carboxylate + NADH + H+ (R01248, EC 1.5.1.2). Catalysed by pyrroline-5-carboxylate reductase: proC (FFJ24_018965). Alternatively: L-Proline + NADP+ <=> (S)-1-Pyrroline-5-carboxylate + NADPH + H+ (R01251, EC 1.5.1.2). Catalysed by pyrroline-5-carboxylate reductase: proC.
(4) L-Proline <=> (S)-1-Pyrroline-5-carboxylate. L-Proline + Quinone <=> (S)-1-Pyrroline-5-carboxylate + Hydroquinone (R01253, EC 1.5.5.2). Catalysed by proline dehydrogenase: FFJ24_005330.

Reaction sequence 36:
(1) GMP <=> Guanosine. GMP + H2O <=> Guanosine + Orthophosphate (R01227, EC 3.1.3.5). Catalysed by 5'-nucleotidase: FFJ24_009225; 5'/3'-nucleotidase: surE (FFJ24_017055).
(2) Guanosine <=> Guanine. Guanosine + Orthophosphate <=> Guanine + alpha-D-Ribose 1-phosphate (R02147, EC 2.4.2.1). Catalysed by purine-nucleoside phosphorylase: FFJ24_017205; purine/pyrimidine-nucleoside phosphorylase: FFJ24_011680.
(3) Guanine <=> Xanthine. Guanine + H2O <=> Xanthine + Ammonia (R01676, EC 3.5.4.3). Catalysed by guanine deaminase: FFJ24_002555.
(4) Xanthine <=> Urate. Xanthine + NAD+ + H2O <=> Urate + NADH + H+ (R02103, EC 1.17.1.4). Catalysed by xanthine dehydrogenase YagR molybdenum-binding subunit: FFJ24_008865; xanthine dehydrogenase YagS FAD-binding subunit: FFJ24_008860; xanthine dehydrogenase YagT iron-sulfur-binding subunit: FFJ24_008855.

Reaction sequence 37:
(1) beta-Carotene <=> Echinenone. beta-Carotene + 2 Reduced acceptor + 2 Oxygen <=> Echinenone + 2 Acceptor + 3 H2O (R05345, EC 1.14.99.63). Catalysed by beta-carotene/zeaxanthin 4-ketolase: FFJ24_025845.
(2) Echinenone <=> Canthaxanthin. Echinenone + 2 Reduced acceptor + 2 Oxygen <=> Canthaxanthin + 2 Acceptor + 3 H2O (R07563, EC 1.14.99.63). Catalysed by beta-carotene/zeaxanthin 4-ketolase: FFJ24_025845.
(3) Canthaxanthin <=> Phoenicoxanthin. Canthaxanthin + 2 Reduced ferredoxin + H+ + Oxygen <=> Phoenicoxanthin + 2 Oxidized ferredoxin + H2O (R07568, EC 1.14.15.24). Catalysed by beta-carotene 3-hydroxylase: FFJ24_024770.
(4) Phoenicoxanthin <=> Astaxanthin. Phoenicoxanthin + 2 Reduced ferredoxin + H+ + Oxygen <=> Astaxanthin + 2 Oxidized ferredoxin + H2O (R07572, EC 1.14.15.24). Catalysed by beta-carotene 3-hydroxylase: FFJ24_024770.

Reaction sequence 38:
(1) Dimethylallyl diphosphate + Isopentenyl diphosphate <=> Geranyl diphosphate. Dimethylallyl diphosphate + Isopentenyl diphosphate <=> Diphosphate + Geranyl diphosphate (R01658, EC 2.5.1.1). Catalysed by geranylgeranyl diphosphate synthase, type II: FFJ24_011565.
(2) Geranyl diphosphate + Isopentenyl diphosphate <=> trans,trans-Farnesyl diphosphate. Geranyl diphosphate + Isopentenyl diphosphate <=> Diphosphate + trans,trans-Farnesyl diphosphate (R02003, EC 2.5.1.10). Catalysed by geranylgeranyl diphosphate synthase, type II: FFJ24_011565.
(3) trans,trans-Farnesyl diphosphate + Isopentenyl diphosphate <=> Geranylgeranyl diphosphate. trans,trans-Farnesyl diphosphate + Isopentenyl diphosphate <=> Diphosphate + Geranylgeranyl diphosphate (R02061, EC 2.5.1.29). Catalysed by geranylgeranyl diphosphate synthase, type II: FFJ24_011565.

Reaction sequence 39:
(1) L-Glutamate <=> L-Glutamyl 5-phosphate. ATP + L-Glutamate <=> ADP + L-Glutamyl 5-phosphate (R00239, EC 2.7.2.11). Catalysed by glutamate 5-kinase: proB (FFJ24_021690).
(2) L-Glutamyl 5-phosphate <=> L-Glutamate 5-semialdehyde. L-Glutamate 5-semialdehyde + Orthophosphate + NADP+ <=> L-Glutamyl 5-phosphate + NADPH + H+ (R03313, EC 1.2.1.41). Catalysed by glutamate-5-semialdehyde dehydrogenase: FFJ24_021685.
(3) L-Glutamate 5-semialdehyde <=> (S)-1-Pyrroline-5-carboxylate. L-Glutamate 5-semialdehyde <=> (S)-1-Pyrroline-5-carboxylate + H2O (R03314). Non-enzymatic.
(4) (S)-1-Pyrroline-5-carboxylate <=> L-Proline. Reaction R01251 (proC), as in step 3 of reaction sequence 35.

Reaction sequence 40:
(1) Phosphatidate <=> CDP-diacylglycerol. CTP + Phosphatidate <=> Diphosphate + CDP-diacylglycerol (R01799, EC 2.7.7.41). Catalysed by phosphatidate cytidylyltransferase: FFJ24_021915.
(2) CDP-diacylglycerol <=> Phosphatidylserine. CDP-diacylglycerol + L-Serine <=> CMP + Phosphatidylserine (R01800, EC 2.7.8.8). Catalysed by CDP-diacylglycerol---serine O-phosphatidyltransferase: pssA (FFJ24_004340).
(3) Phosphatidylserine <=> Phosphatidylethanolamine. Phosphatidylserine <=> Phosphatidylethanolamine + CO2 (R02055, EC 4.1.1.65). Catalysed by phosphatidylserine decarboxylase: FFJ24_021745.

Reaction sequence 41 (genes listed for only part of it):
(1) D-Glucose 1-phosphate <=> UDP-glucose. Reaction R00289. No gene is listed for this step.
(2) UDP-glucose <=> Amylose. Reaction R00292. No gene is listed for this step.
(3) From the substrate of step 1: D-Glucose 1-phosphate <=> ADP-glucose. ATP + D-Glucose 1-phosphate <=> Diphosphate + ADP-glucose (R00948, EC 2.7.7.27). Catalysed by glucose-1-phosphate adenylyltransferase: FFJ24_004040.
(4) ADP-glucose <=> Amylose. ADP-glucose + Amylose <=> ADP + Amylose (R02421, EC 2.4.1.21). Catalysed by starch synthase: FFJ24_004035, FFJ24_023345.
(5) Amylose <=> Starch (R02110, EC 2.4.1.18). Catalysed by 1,4-alpha-glucan branching enzyme: glgB (FFJ24_001760), FFJ24_025235.

Reaction sequence 42:
(1) D-Fructose 6-phosphate <=> D-Mannose 6-phosphate. D-Mannose 6-phosphate <=> D-Fructose 6-phosphate (R00772, EC 5.3.1.8). Catalysed by mannose-6-phosphate isomerase: FFJ24_001085.
(2) D-Mannose 6-phosphate <=> D-Mannose 1-phosphate (R01818, EC 5.4.2.8). Catalysed by phosphomannomutase: glmM (FFJ24_013675).
(3) D-Mannose 1-phosphate <=> GDP-mannose. GTP + D-Mannose 1-phosphate <=> Diphosphate + GDP-mannose (R00885, EC 2.7.7.13). Catalysed by mannose-1-phosphate guanylyltransferase: FFJ24_008830, FFJ24_019680.

Reaction sequence 43:
(1) L-Serine <=> O-Acetyl-L-serine. L-Serine + Acetyl-CoA <=> O-Acetyl-L-serine + CoA (R00586, EC 2.3.1.30). Catalysed by serine O-acetyltransferase: FFJ24_009265.
(2) O-Acetyl-L-serine + Hydrogen sulfide <=> L-Cysteine. O-Acetyl-L-serine + Hydrogen sulfide <=> L-Cysteine + Acetate (R00897, EC 2.5.1.47). Catalysed by cysteine synthase: FFJ24_014000.

Reaction sequence 44:
(1) Acetyl-CoA <=> Acetyl phosphate. Acetyl-CoA + Orthophosphate <=> CoA + Acetyl phosphate (R00230, EC 2.3.1.8). Catalysed by phosphate acetyltransferase: FFJ24_009365.
(2) Acetyl phosphate <=> Acetate. ATP + Acetate <=> ADP + Acetyl phosphate (R00315, EC 2.7.2.1). Catalysed by acetate kinase: FFJ24_009360.

Reaction sequence 45:
(1) GDP-mannose <=> GDP-4-dehydro-6-deoxy-D-mannose. GDP-mannose <=> GDP-4-dehydro-6-deoxy-D-mannose + H2O (R00888, EC 4.2.1.47). Catalysed by GDPmannose 4,6-dehydratase: gmd (FFJ24_019670), gmd (FFJ24_019860).
(2) GDP-4-dehydro-6-deoxy-D-mannose <=> GDP-L-fucose. GDP-L-fucose + NADP+ <=> GDP-4-dehydro-6-deoxy-D-mannose + NADPH + H+ (R05692, EC 1.1.1.271). Catalysed by GDP-L-fucose synthase: FFJ24_019675, FFJ24_020355.

Reaction sequence 46 (genes listed for only part of it):
(1) UDP-N-acetyl-alpha-D-glucosamine <=> UDP-3-O-(3-hydroxytetradecanoyl)-N-acetylglucosamine. (3R)-3-Hydroxytetradecanoyl-[acyl-carrier protein] + UDP-N-acetyl-alpha-D-glucosamine <=> Acyl-carrier protein + UDP-3-O-(3-hydroxytetradecanoyl)-N-acetylglucosamine (R04567, EC 2.3.1.129). Catalysed by UDP-N-acetylglucosamine acyltransferase: lpxA (FFJ24_022200).
(2) UDP-3-O-(3-hydroxytetradecanoyl)-N-acetylglucosamine <=> UDP-3-O-(3-hydroxytetradecanoyl)-D-glucosamine. UDP-3-O-(3-hydroxytetradecanoyl)-N-acetylglucosamine + H2O <=> UDP-3-O-(3-hydroxytetradecanoyl)-D-glucosamine + Acetate (R04587, EC 3.5.1.108). Catalysed by UDP-3-O-[3-hydroxymyristoyl] N-acetylglucosamine deacetylase / 3-hydroxyacyl-[acyl-carrier-protein] dehydratase: FFJ24_022205.
(3) UDP-3-O-(3-hydroxytetradecanoyl)-D-glucosamine <=> UDP-2,3-bis(3-hydroxytetradecanoyl)glucosamine. UDP-3-O-(3-hydroxytetradecanoyl)-D-glucosamine + (3R)-3-Hydroxytetradecanoyl-[acyl-carrier protein] <=> UDP-2,3-bis(3-hydroxytetradecanoyl)glucosamine + Acyl-carrier protein (R04550, EC 2.3.1.191). Catalysed by UDP-3-O-[3-hydroxymyristoyl] glucosamine N-acyltransferase: lpxD (FFJ24_022210).
(4) UDP-2,3-bis(3-hydroxytetradecanoyl)glucosamine <=> Lipid X. UDP-2,3-bis(3-hydroxytetradecanoyl)glucosamine + H2O <=> UMP + Lipid X (R04549, EC 3.6.1.54). Catalysed by UDP-2,3-diacylglucosamine hydrolase: FFJ24_022735.
(5) UDP-2,3-bis(3-hydroxytetradecanoyl)glucosamine + Lipid X <=> Lipid A disaccharide. UDP-2,3-bis(3-hydroxytetradecanoyl)glucosamine + Lipid X <=> UDP + Lipid A disaccharide (R04606, EC 2.4.1.182). Catalysed by lipid-A-disaccharide synthase: FFJ24_017045.
(6) Lipid A disaccharide <=> 2,3,2'3'-Tetrakis(3-hydroxytetradecanoyl)-D-glucosaminyl-1,6-beta-D-glucosamine 1,4'-bisphosphate. ATP + Lipid A disaccharide <=> ADP + 2,3,2'3'-Tetrakis(3-hydroxytetradecanoyl)-D-glucosaminyl-1,6-beta-D-glucosamine 1,4'-bisphosphate (R04657, EC 2.7.1.130). Catalysed by tetraacyldisaccharide 4'-kinase: lpxK (FFJ24_017210).
(7) 2,3,2'3'-Tetrakis(3-hydroxytetradecanoyl)-D-glucosaminyl-1,6-beta-D-glucosamine 1,4'-bisphosphate <=> 3-Deoxy-D-manno-octulosonyl-lipid IV(A). 2,3,2'3'-Tetrakis(3-hydroxytetradecanoyl)-D-glucosaminyl-1,6-beta-D-glucosamine 1,4'-bisphosphate + CMP-3-deoxy-D-manno-octulosonate <=> 3-Deoxy-D-manno-octulosonyl-lipid IV(A) + CMP (R04658, EC 2.4.99.12). Catalysed by 3-deoxy-D-manno-octulosonic-acid transferase: FFJ24_025860.
(8) 3-Deoxy-D-manno-octulosonyl-lipid IV(A) <=> KDO2-lipid IVA. 3-Deoxy-D-manno-octulosonyl-lipid IV(A) + CMP-3-deoxy-D-manno-octulosonate <=> KDO2-lipid IVA + CMP (R05074, EC 2.4.99.13). Catalysed by 3-deoxy-D-manno-octulosonic-acid transferase: FFJ24_025860.
(9) KDO2-lipid IVA <=> Lauroyl-KDO2-lipid IV(A). Dodecanoyl-[acyl-carrier protein] + KDO2-lipid IVA <=> Lauroyl-KDO2-lipid IV(A) + Acyl-carrier protein (R05146, EC 2.3.1.241). Catalysed by Kdo2-lipid IVA lauroyltransferase/acyltransferase: FFJ24_009725, FFJ24_024335, FFJ24_024340.
(10) Lauroyl-KDO2-lipid IV(A) <=> KDO2-lipid A. Reaction R05075. No gene is listed for this step.

Reaction sequence 47 (genes listed for only part of it):
(1) L-Aspartate <=> 4-Phospho-L-aspartate. Reaction R00480 (FFJ24_009065, FFJ24_012365, thrA), as in step 1 of reaction sequence 15.
(2) 4-Phospho-L-aspartate <=> L-Aspartate 4-semialdehyde. Reaction R02291 (FFJ24_015830), as in step 2 of reaction sequence 15.
(3) L-Aspartate 4-semialdehyde <=> (2S,4S)-4-Hydroxy-2,3,4,5-tetrahydrodipicolinate. L-Aspartate 4-semialdehyde + Pyruvate <=> (2S,4S)-4-Hydroxy-2,3,4,5-tetrahydrodipicolinate + H2O (R10147, EC 4.3.3.7). Catalysed by 4-hydroxy-tetrahydrodipicolinate synthase: FFJ24_001615, FFJ24_008110.
(4) (2S,4S)-4-Hydroxy-2,3,4,5-tetrahydrodipicolinate <=> 2,3,4,5-Tetrahydrodipicolinate. 2,3,4,5-Tetrahydrodipicolinate + NAD+ + H2O <=> (2S,4S)-4-Hydroxy-2,3,4,5-tetrahydrodipicolinate + NADH + H+ (R04198, EC 1.17.1.8). Catalysed by 4-hydroxy-tetrahydrodipicolinate reductase: dapB (FFJ24_016145). Alternatively: 2,3,4,5-Tetrahydrodipicolinate + NADP+ + H2O <=> (2S,4S)-4-Hydroxy-2,3,4,5-tetrahydrodipicolinate + NADPH + H+ (R04199, EC 1.17.1.8). Catalysed by 4-hydroxy-tetrahydrodipicolinate reductase: dapB.
(5) 2,3,4,5-Tetrahydrodipicolinate <=> N-Succinyl-2-L-amino-6-oxoheptanedioate. Succinyl-CoA + 2,3,4,5-Tetrahydrodipicolinate + H2O <=> CoA + N-Succinyl-2-L-amino-6-oxoheptanedioate (R04365, EC 2.3.1.117). Catalysed by 2,3,4,5-tetrahydropyridine-2,6-dicarboxylate N-succinyltransferase: FFJ24_002535.
(6) N-Succinyl-2-L-amino-6-oxoheptanedioate <=> N-Succinyl-LL-2,6-diaminoheptanedioate. N-Succinyl-LL-2,6-diaminoheptanedioate + 2-Oxoglutarate <=> N-Succinyl-2-L-amino-6-oxoheptanedioate + L-Glutamate (R04475, EC 2.6.1.17). Catalysed by acetylornithine/N-succinyldiaminopimelate aminotransferase: FFJ24_018985.
(7) N-Succinyl-LL-2,6-diaminoheptanedioate <=> LL-2,6-Diaminoheptanedioate. Reaction R02734. No gene is listed for this step.
(8) LL-2,6-Diaminoheptanedioate <=> meso-2,6-Diaminoheptanedioate (R02735, EC 5.1.1.7). Catalysed by diaminopimelate epimerase: FFJ24_023670.
(9) meso-2,6-Diaminoheptanedioate <=> L-Lysine. meso-2,6-Diaminoheptanedioate <=> L-Lysine + CO2 (R00451, EC 4.1.1.20). Catalysed by diaminopimelate decarboxylase: lysA (FFJ24_009070).

Reaction sequence 48 (genes listed for only part of it):
(1) L-Aspartate <=> 4-Phospho-L-aspartate. Reaction R00480 (FFJ24_009065, FFJ24_012365, thrA), as in step 1 of reaction sequence 15.
(2) 4-Phospho-L-aspartate <=> L-Aspartate 4-semialdehyde. Reaction R02291 (FFJ24_015830), as in step 2 of reaction sequence 15.
(3) L-Aspartate 4-semialdehyde <=> L-Homoserine. Reaction R01773 (FFJ24_007715, thrA), as in step 3 of reaction sequence 15. Alternatively: Reaction R01775 (FFJ24_007715, thrA), as in step 3 of reaction sequence 15.
(4) L-Homoserine <=> O-Succinyl-L-homoserine. Succinyl-CoA + L-Homoserine <=> CoA + O-Succinyl-L-homoserine (R01777, EC 2.3.1.46). Catalysed by homoserine O-acetyltransferase/O-succinyltransferase: metX (FFJ24_007720).
(5) O-Succinyl-L-homoserine <=> L-Cystathionine. O-Succinyl-L-homoserine + L-Cysteine <=> L-Cystathionine + Succinate (R03260, EC 2.5.1.48). Catalysed by cystathionine gamma-synthase: FFJ24_007735.
(6) From the product of step 3: L-Homoserine <=> O-Phospho-L-homoserine. Reaction R01771 (FFJ24_024070), as in step 4 of reaction sequence 15.
(7) O-Phospho-L-homoserine <=> L-Cystathionine. Reaction R13363. No gene is listed for this step.
(8) L-Cystathionine <=> L-Homocysteine. Reaction R01286. No gene is listed for this step.
(9) L-Homocysteine <=> L-Methionine. 5-Methyltetrahydrofolate + L-Homocysteine <=> Tetrahydrofolate + L-Methionine (R00946, EC 2.1.1.13). Catalysed by 5-methyltetrahydrofolate--homocysteine methyltransferase: metH (FFJ24_024040). Alternatively: 5-Methyltetrahydropteroyltri-L-glutamate + L-Homocysteine <=> Tetrahydropteroyltri-L-glutamate + L-Methionine (R04405, EC 2.1.1.14). Catalysed by 5-methyltetrahydropteroyltriglutamate--homocysteine methyltransferase: metE (FFJ24_021900).

Reaction sequence 49 (genes listed for only part of it):
(1) L-Leucine <=> 4-Methyl-2-oxopentanoate. L-Leucine + 2-Oxoglutarate <=> 4-Methyl-2-oxopentanoate + L-Glutamate (R01090, EC 2.6.1.42). Catalysed by branched-chain amino acid aminotransferase: ilvE, FFJ24_023300.
(2) 4-Methyl-2-oxopentanoate + Enzyme N6-(lipoyl)lysine => [Dihydrolipoyllysine-residue (2-methylpropanoyl)transferase] S-(3-methylbutanoyl)dihydrolipoyllysine. 4-Methyl-2-oxopentanoate + Thiamin diphosphate <=> 3-Methyl-1-hydroxybutyl-ThPP + CO2 (R07601, EC 1.2.4.4). Catalysed by 2-oxoisovalerate dehydrogenase E1 component: FFJ24_018860. Then: 3-Methyl-1-hydroxybutyl-ThPP + Enzyme N6-(lipoyl)lysine <=> [Dihydrolipoyllysine-residue (2-methylpropanoyl)transferase] S-(3-methylbutanoyl)dihydrolipoyllysine + Thiamin diphosphate (R07602, EC 1.2.4.4). Catalysed by 2-oxoisovalerate dehydrogenase E1 component: FFJ24_018860.
(3) [Dihydrolipoyllysine-residue (2-methylpropanoyl)transferase] S-(3-methylbutanoyl)dihydrolipoyllysine <=> 3-Methylbutanoyl-CoA + Enzyme N6-(dihydrolipoyl)lysine. Reaction R04097. No gene is listed for this step.
(4) Enzyme N6-(dihydrolipoyl)lysine <=> Enzyme N6-(lipoyl)lysine. Reaction R07618 (lpdA), as in step 6 of reaction sequence 2.
(5) From the product of step 3: 3-Methylbutanoyl-CoA <=> 3-Methylcrotonyl-CoA. Reaction R04095. No gene is listed for this step.
(6) 3-Methylcrotonyl-CoA <=> 3-Methylglutaconyl-CoA. ATP + 3-Methylcrotonyl-CoA + HCO3- <=> ADP + Orthophosphate + 3-Methylglutaconyl-CoA (R04138, EC 6.4.1.4). Catalysed by 3-methylcrotonyl-CoA carboxylase beta subunit: FFJ24_011650.
(7) 3-Methylglutaconyl-CoA <=> (S)-3-Hydroxy-3-methylglutaryl-CoA. (S)-3-Hydroxy-3-methylglutaryl-CoA <=> 3-Methylglutaconyl-CoA + H2O (R02085, EC 4.2.1.18). Catalysed by methylglutaconyl-CoA hydratase: FFJ24_011050.
(8) (S)-3-Hydroxy-3-methylglutaryl-CoA <=> Acetoacetate. (S)-3-Hydroxy-3-methylglutaryl-CoA <=> Acetyl-CoA + Acetoacetate (R01360, EC 4.1.3.4). Catalysed by hydroxymethylglutaryl-CoA lyase: FFJ24_013620.

Reaction sequence 50 (genes listed for only part of it):
(1) Sulfur-carrier protein <=> Adenylyl-[sulfur-carrier protein]. Reaction R07459. No gene is listed for this step.
(2) Adenylyl-[sulfur-carrier protein] <=> Thiocarboxy-[sulfur-carrier protein]. Reaction R07461. No gene is listed for this step.
(3) New starting compound: L-Tyrosine <=> Iminoglycine. L-Tyrosine + S-Adenosyl-L-methionine + Reduced acceptor <=> Iminoglycine + 4-Cresol + 5'-Deoxyadenosine + L-Methionine + Acceptor (R10246, EC 4.1.99.19). Catalysed by 2-iminoacetate synthase: thiH (FFJ24_020830).
(4) 1-Deoxy-D-xylulose 5-phosphate + Iminoglycine + Thiocarboxy-[sulfur-carrier protein] <=> 2-[(2R,5Z)-2-Carboxy-4-methylthiazol-5(2H)-ylidene]ethyl phosphate. 1-Deoxy-D-xylulose 5-phosphate + Iminoglycine + Thiocarboxy-[sulfur-carrier protein] <=> 2-[(2R,5Z)-2-Carboxy-4-methylthiazol-5(2H)-ylidene]ethyl phosphate + Sulfur-carrier protein + 2 H2O (R10247, EC 2.8.1.10). Catalysed by thiazole synthase: FFJ24_020825.
(5) 2-[(2R,5Z)-2-Carboxy-4-methylthiazol-5(2H)-ylidene]ethyl phosphate <=> 2-(2-Carboxy-4-methylthiazol-5-yl)ethyl phosphate. Reaction R09977. No gene is listed for this step.
(6) New starting compound: Aminoimidazole ribotide <=> 4-Amino-2-methyl-5-(phosphooxymethyl)pyrimidine. Aminoimidazole ribotide + S-Adenosyl-L-methionine <=> 4-Amino-2-methyl-5-(phosphooxymethyl)pyrimidine + 5'-Deoxyadenosine + L-Methionine + Formate + CO (R03472, EC 4.1.99.17). Catalysed by phosphomethylpyrimidine synthase: thiC (FFJ24_020810).
(7) 4-Amino-2-methyl-5-(phosphooxymethyl)pyrimidine <=> 4-Amino-5-hydroxymethyl-2-methylpyrimidine diphosphate. ATP + 4-Amino-2-methyl-5-(phosphooxymethyl)pyrimidine <=> ADP + 4-Amino-5-hydroxymethyl-2-methylpyrimidine diphosphate (R04509, EC 2.7.4.7). Catalysed by hydroxymethylpyrimidine/phosphomethylpyrimidine kinase: thiD (FFJ24_024730).
(8) 4-Amino-5-hydroxymethyl-2-methylpyrimidine diphosphate + 2-(2-Carboxy-4-methylthiazol-5-yl)ethyl phosphate <=> Thiamin monophosphate. 4-Amino-5-hydroxymethyl-2-methylpyrimidine diphosphate + 2-(2-Carboxy-4-methylthiazol-5-yl)ethyl phosphate <=> Thiamin monophosphate + Diphosphate + CO2 (R10712, EC 2.5.1.3). Catalysed by thiamine-phosphate pyrophosphorylase: FFJ24_020690, FFJ24_020815, FFJ24_020820.
(9) Thiamin monophosphate <=> Thiamin diphosphate. ATP + Thiamin monophosphate <=> ADP + Thiamin diphosphate (R00617, EC 2.7.4.16). Catalysed by thiamine-monophosphate kinase: thiL (FFJ24_021960).

Reaction sequence 51:
(1) L-Glutamine <=> Carbamoyl phosphate. 2 ATP + L-Glutamine + HCO3- + H2O <=> 2 ADP + Orthophosphate + L-Glutamate + Carbamoyl phosphate (R00575, EC 6.3.5.5). Catalysed by carbamoyl-phosphate synthase large subunit: carB (FFJ24_020710); carbamoyl-phosphate synthase small subunit: carA (FFJ24_015640).
(2) Carbamoyl phosphate <=> N-Carbamoyl-L-aspartate. Carbamoyl phosphate + L-Aspartate <=> Orthophosphate + N-Carbamoyl-L-aspartate (R01397, EC 2.1.3.2). Catalysed by aspartate carbamoyltransferase catalytic subunit: FFJ24_014900.
(3) N-Carbamoyl-L-aspartate <=> (S)-Dihydroorotate. (S)-Dihydroorotate + H2O <=> N-Carbamoyl-L-aspartate (R01993, EC 3.5.2.3). Catalysed by dihydroorotase: FFJ24_002905, FFJ24_003245.
(4) (S)-Dihydroorotate <=> Orotate. (S)-Dihydroorotate + Quinone <=> Orotate + Hydroquinone (R01868, EC 1.3.5.2). Catalysed by dihydroorotate dehydrogenase: FFJ24_014175.
(5) Orotate + 5-Phospho-alpha-D-ribose 1-diphosphate <=> Orotidine 5'-phosphate. Orotidine 5'-phosphate + Diphosphate <=> Orotate + 5-Phospho-alpha-D-ribose 1-diphosphate (R01870, EC 2.4.2.10). Catalysed by orotate phosphoribosyltransferase: FFJ24_013270.
(6) Orotidine 5'-phosphate <=> UMP. Orotidine 5'-phosphate <=> UMP + CO2 (R00965, EC 4.1.1.23). Catalysed by orotidine-5'-phosphate decarboxylase: pyrF (FFJ24_004350).

Reaction sequence 52 (genes listed for only part of it):
(1) Malonyl-[acyl-carrier protein] <=> Malonyl-[acp] methyl ester. Reaction R09543. No gene is listed for this step.
(2) Malonyl-[acp] methyl ester <=> 3-Ketoglutaryl-[acp] methyl ester. Malonyl-[acp] methyl ester + Malonyl-[acyl-carrier protein] <=> 3-Ketoglutaryl-[acp] methyl ester + CO2 + Acyl-carrier protein (R10115, EC 2.3.1.179). Catalysed by 3-oxoacyl-[acyl-carrier-protein] synthase II: fabF, FFJ24_017245.
(3) 3-Ketoglutaryl-[acp] methyl ester <=> 3-Hydroxyglutaryl-[acp] methyl ester. 3-Ketoglutaryl-[acp] methyl ester + NADPH + H+ <=> 3-Hydroxyglutaryl-[acp] methyl ester + NADP+ (R10116, EC 1.1.1.100). Catalysed by 3-oxoacyl-[acyl-carrier protein] reductase: fabG, FFJ24_024880.
(4) 3-Hydroxyglutaryl-[acp] methyl ester <=> Enoylglutaryl-[acp] methyl ester. 3-Hydroxyglutaryl-[acp] methyl ester <=> Enoylglutaryl-[acp] methyl ester + H2O (R10117, EC 4.2.1.59). Catalysed by 3-hydroxyacyl-[acyl-carrier-protein] dehydratase: FFJ24_017240.
(5) Enoylglutaryl-[acp] methyl ester <=> Glutaryl-[acp] methyl ester. Reaction R10118. No gene is listed for this step.
(6) Glutaryl-[acp] methyl ester <=> 3-Ketopimeloyl-[acp] methyl ester. Glutaryl-[acp] methyl ester + Malonyl-[acyl-carrier protein] <=> 3-Ketopimeloyl-[acp] methyl ester + CO2 + Acyl-carrier protein (R10119, EC 2.3.1.179). Catalysed by 3-oxoacyl-[acyl-carrier-protein] synthase II: fabF, FFJ24_017245.
(7) 3-Ketopimeloyl-[acp] methyl ester <=> 3-Hydroxypimeloyl-[acp] methyl ester. 3-Ketopimeloyl-[acp] methyl ester + NADPH + H+ <=> 3-Hydroxypimeloyl-[acp] methyl ester + NADP+ (R10120, EC 1.1.1.100). Catalysed by 3-oxoacyl-[acyl-carrier protein] reductase: fabG, FFJ24_024880.
(8) 3-Hydroxypimeloyl-[acp] methyl ester <=> Enoylpimeloyl-[acp] methyl ester. 3-Hydroxypimeloyl-[acp] methyl ester <=> Enoylpimeloyl-[acp] methyl ester + H2O (R10121, EC 4.2.1.59). Catalysed by 3-hydroxyacyl-[acyl-carrier-protein] dehydratase: FFJ24_017240.
(9) Enoylpimeloyl-[acp] methyl ester <=> Pimeloyl-[acyl-carrier protein] methyl ester. Reaction R10122. No gene is listed for this step.
(10) Pimeloyl-[acyl-carrier protein] methyl ester <=> Pimeloyl-[acyl-carrier protein]. Reaction R09725. No gene is listed for this step.

Reaction sequence 53 (genes listed for only part of it):
(1) L-Glutamate <=> N-Acetyl-L-glutamate. Reaction R00259. No gene is listed for this step.
(2) N-Acetyl-L-glutamate <=> N-Acetyl-L-glutamate 5-phosphate. ATP + N-Acetyl-L-glutamate <=> ADP + N-Acetyl-L-glutamate 5-phosphate (R02649, EC 2.7.2.8). Catalysed by acetylglutamate kinase: argB (FFJ24_018970).
(3) N-Acetyl-L-glutamate 5-phosphate <=> N-Acetyl-L-glutamate 5-semialdehyde. N-Acetyl-L-glutamate 5-semialdehyde + Orthophosphate + NADP+ <=> N-Acetyl-L-glutamate 5-phosphate + NADPH + H+ (R03443, EC 1.2.1.38). Catalysed by N-acetyl-gamma-glutamyl-phosphate reductase: FFJ24_018995.
(4) N-Acetyl-L-glutamate 5-semialdehyde <=> N-Acetylornithine. N-Acetylornithine + 2-Oxoglutarate <=> N-Acetyl-L-glutamate 5-semialdehyde + L-Glutamate (R02283, EC 2.6.1.11). Catalysed by acetylornithine/N-succinyldiaminopimelate aminotransferase: FFJ24_018985.
(5) N-Acetylornithine + Carbamoyl phosphate <=> N-Acetyl-L-citrulline. Reaction R07245. No gene is listed for this step.
(6) N-Acetyl-L-citrulline <=> L-Citrulline. N-Acetyl-L-citrulline + H2O <=> Acetate + L-Citrulline (R09107, EC 3.5.1.16). Catalysed by acetylornithine deacetylase: FFJ24_018960.
(7) L-Citrulline + L-Aspartate <=> N-(L-Arginino)succinate. ATP + L-Citrulline + L-Aspartate <=> AMP + Diphosphate + N-(L-Arginino)succinate (R01954, EC 6.3.4.5). Catalysed by argininosuccinate synthase: argG (FFJ24_019010).
(8) N-(L-Arginino)succinate <=> L-Arginine + Fumarate. N-(L-Arginino)succinate <=> Fumarate + L-Arginine (R01086, EC 4.3.2.1). Catalysed by argininosuccinate lyase: argH (FFJ24_018945).

Reaction sequence 54 (genes listed for only part of it):
(1) GTP <=> Formamidopyrimidine nucleoside triphosphate. Reaction R00428 (folE), as in step 1 of reaction sequence 3.
(2) Formamidopyrimidine nucleoside triphosphate <=> 2,5-Diaminopyrimidine nucleoside triphosphate. Reaction R05046 (folE), as in step 2 of reaction sequence 3.
(3) 2,5-Diaminopyrimidine nucleoside triphosphate <=> 2,5-Diamino-6-(5'-triphosphoryl-3',4'-trihydroxy-2'-oxopentyl)-amino-4-oxopyrimidine. Reaction R05048 (folE), as in step 3 of reaction sequence 3.
(4) 2,5-Diamino-6-(5'-triphosphoryl-3',4'-trihydroxy-2'-oxopentyl)-amino-4-oxopyrimidine <=> 7,8-Dihydroneopterin 3'-triphosphate. Reaction R04639 (folE), as in step 4 of reaction sequence 3.
(5) 7,8-Dihydroneopterin 3'-triphosphate <=> 6-Carboxy-5,6,7,8-tetrahydropterin. 7,8-Dihydroneopterin 3'-triphosphate + H2O <=> 6-Carboxy-5,6,7,8-tetrahydropterin + Acetaldehyde + Triphosphate (R09959, EC 4.1.2.50). Catalysed by 6-pyruvoyltetrahydropterin/6-carboxytetrahydropterin synthase: FFJ24_022605.
(6) 6-Carboxy-5,6,7,8-tetrahydropterin <=> 7-Carboxy-7-carbaguanine. 6-Carboxy-5,6,7,8-tetrahydropterin <=> 7-Carboxy-7-carbaguanine + Ammonia (R10002, EC 4.3.99.3). Catalysed by 7-carboxy-7-deazaguanine synthase: FFJ24_011455.
(7) 7-Carboxy-7-carbaguanine <=> 7-Cyano-7-carbaguanine. Reaction R09978. No gene is listed for this step.
(8) 7-Cyano-7-carbaguanine <=> 7-Aminomethyl-7-carbaguanine. Reaction R07605. No gene is listed for this step.

Reaction sequence 55 (genes listed for only part of it):
(1) Phosphoenolpyruvate + D-Erythrose 4-phosphate <=> 2-Dehydro-3-deoxy-D-arabino-heptonate 7-phosphate. Reaction R01826. No gene is listed for this step.
(2) 2-Dehydro-3-deoxy-D-arabino-heptonate 7-phosphate <=> 3-Dehydroquinate. 2-Dehydro-3-deoxy-D-arabino-heptonate 7-phosphate <=> 3-Dehydroquinate + Orthophosphate (R03083, EC 4.2.3.4). Catalysed by 3-dehydroquinate synthase: FFJ24_004910, aroB (FFJ24_005320).
(3) 3-Dehydroquinate <=> 3-Dehydroshikimate. 3-Dehydroquinate <=> 3-Dehydroshikimate + H2O (R03084, EC 4.2.1.10). Catalysed by 3-dehydroquinate dehydratase II: aroQ (FFJ24_009750).
(4) 3-Dehydroshikimate <=> Shikimate. Reaction R02413. No gene is listed for this step.
(5) Shikimate <=> Shikimate 3-phosphate. ATP + Shikimate <=> ADP + Shikimate 3-phosphate (R02412, EC 2.7.1.71). Catalysed by shikimate kinase: FFJ24_025765.
(6) Shikimate 3-phosphate <=> 5-O-(1-Carboxyvinyl)-3-phosphoshikimate. Phosphoenolpyruvate + Shikimate 3-phosphate <=> Orthophosphate + 5-O-(1-Carboxyvinyl)-3-phosphoshikimate (R03460, EC 2.5.1.19). Catalysed by 3-phosphoshikimate 1-carboxyvinyltransferase: aroA (FFJ24_005295).
(7) 5-O-(1-Carboxyvinyl)-3-phosphoshikimate <=> Chorismate. 5-O-(1-Carboxyvinyl)-3-phosphoshikimate <=> Chorismate + Orthophosphate (R01714, EC 4.2.3.5). Catalysed by chorismate synthase: aroC (FFJ24_005290).

Reaction sequence 56 (genes listed for only part of it):
(1) D-Glucose 1-phosphate <=> ADP-glucose. Reaction R00948 (FFJ24_004040), as in step 3 of reaction sequence 41.
(2) ADP-glucose <=> Amylose. Reaction R02421 (FFJ24_004035, FFJ24_023345), as in step 4 of reaction sequence 41.
(3) Amylose <=> Starch. Reaction R02110 (glgB, FFJ24_025235), as in step 5 of reaction sequence 41.
(4) Starch <=> Maltodextrin. Starch + n H2O <=> (n+1) Maltodextrin (R11261, EC 3.2.1.68). Catalysed by isoamylase: glgX (FFJ24_016305).
(5) Maltodextrin <=> 1-alpha-D-[(1->4)-alpha-D-Glucosyl](n-1)-alpha-D-glucopyranoside. Reaction R01824. No gene is listed for this step.

This pathway is Metabolic pathways - Pedobacter sp. KBS0701.
KEGG pathway pek01100
